A KEGG organism pathway
Organism: Levilactobacillus suantsaii (Prokaryotes > Bacteria > Bacilli > Levilactobacillus)
Projected from a reference pathway through KEGG orthologs, so not all of it need apply to this organism.
Only part of this genome's gene assignments is listed here.

[Reactions]
* Pyruvate => (S)-2-Acetolactate. (S)-2-Acetolactate + CO2 <=> 2 Pyruvate (R00226, EC 2.2.1.6). Catalysed by acetolactate synthase I/II/III large subunit: alsS (H3M12_10360).
* 2-Oxobutanoate => (S)-2-Aceto-2-hydroxybutanoate. Pyruvate + 2-Oxobutanoate <=> (S)-2-Aceto-2-hydroxybutanoate + CO2 (R08648, EC 2.2.1.6). Catalysed by acetolactate synthase I/II/III large subunit: alsS.
* L-Aspartate => 4-Phospho-L-aspartate. ATP + L-Aspartate <=> ADP + 4-Phospho-L-aspartate (R00480, EC 2.7.2.4). Catalysed by aspartate kinase: H3M12_05685.
* 4-Phospho-L-aspartate => L-Aspartate 4-semialdehyde. L-Aspartate 4-semialdehyde + Orthophosphate + NADP+ <=> 4-Phospho-L-aspartate + NADPH + H+ (R02291, EC 1.2.1.11). Catalysed by aspartate-semialdehyde dehydrogenase: H3M12_05720.
* 2-Oxoglutarate => Succinyl-CoA. 2-Oxoglutarate + CoA + NAD+ <=> Succinyl-CoA + CO2 + NADH + H+ (R08549, EC 1.2.1.105). Catalysed by dihydrolipoyl dehydrogenase: lpdA (H3M12_08265).
* 2-Oxoadipate => Glutaryl-CoA. 2-Oxoadipate + CoA + NAD+ <=> Glutaryl-CoA + CO2 + NADH + H+ (R01933, EC 1.2.1.-). Catalysed by dihydrolipoyl dehydrogenase: lpdA.
* Pyruvate => Acetyl-CoA. Pyruvate + CoA + NAD+ <=> Acetyl-CoA + CO2 + NADH + H+ (R00209, EC 1.2.1.104). Catalysed by pyruvate dehydrogenase E1 component subunit alpha: pdhA (H3M12_08250); pyruvate dehydrogenase E1 component subunit beta: H3M12_08255; dihydrolipoyl dehydrogenase: lpdA; pyruvate dehydrogenase E2 component (dihydrolipoyllysine-residue acetyltransferase): H3M12_08260.
* (S)-2-Acetolactate => (R)-Acetoin. (S)-2-Acetolactate <=> (R)-Acetoin + CO2 (R02948, EC 4.1.1.5). Catalysed by acetolactate decarboxylase: budA (H3M12_10365).
* 3-Methyl-2-oxobutanoic acid => 2-Methylpropanoyl-CoA. 3-Methyl-2-oxobutanoic acid + CoA + NAD+ <=> 2-Methylpropanoyl-CoA + CO2 + NADH + H+ (R01210, EC 1.2.1.25). Catalysed by dihydrolipoyl dehydrogenase: lpdA.
* (S)-3-Methyl-2-oxopentanoic acid => (S)-2-Methylbutanoyl-CoA. (S)-3-Methyl-2-oxopentanoic acid + CoA + NAD+ <=> (S)-2-Methylbutanoyl-CoA + CO2 + NADH + H+ (R03171, EC 1.2.1.25). Catalysed by dihydrolipoyl dehydrogenase: lpdA.
* 4-Methyl-2-oxopentanoate => 3-Methylbutanoyl-CoA. 4-Methyl-2-oxopentanoate + CoA + NAD+ <=> 3-Methylbutanoyl-CoA + CO2 + NADH + H+ (R01651, EC 1.2.1.25). Catalysed by dihydrolipoyl dehydrogenase: lpdA.

Name of this pathway: 2-Oxocarboxylic acid metabolism - Levilactobacillus suantsaii
KEGG pathway lsua01210
Class: Pathway map

[Modules complete in this genome]
* Pyruvate oxidation, pyruvate => acetyl-CoA (M00307)
